filtered-Reactions.tbl (DriesClose/Validation-PaRMMoSaHN): erythritol biosynthesis I
Organism: an organism or community that the file does not name
4 reactions and 2 genes.

1. Ethanol:NADP+ oxidoreductase (rxn00536_c0), EC 1.1.1.2
   NADP + Ethanol <-> H+ + NADPH + Acetaldehyde  (cytosol)
   Genes: KMAKEL_02950

2. Glycerol:NADP+ oxidoreductase (rxn00765_c0), EC 1.1.1.21, 1.1.1.139
   NADP + Glycerol <-> H+ + NADPH + D-Glyceraldehyde  (cytosol)
   Genes: KMAKEL_02950 or KMAKEL_13125

3. indole-3-ethanol:NADP+ oxidoreductase (rxn01939_c0), EC 1.1.1.2
   NADP + Tryptophol <-> H+ + NADPH + Indoleacetaldehyde  (cytosol)
   Genes: KMAKEL_02950

4. 6-Hydroxyhexanoate:NADP+ oxidoreductase (rxn03546_c0), EC 1.1.1.2
   NADP + 6-Hydroxyhexanoate <-> H+ + NADPH + 6-Oxohexanoate  (cytosol)
   Genes: KMAKEL_02950